iCN718 strain model 1455315.5: Glycerophospholipid metabolism
Organism: Acinetobacter baumannii strain 1455315.5
24 reactions and 30 genes.

1. Glycerophosphodiester phosphodiesterase (Glycerophosphocholine) (GPDDA1), EC 3.1.4.2, 3.1.4.46
   Sn-Glycero-3-phosphocholine + H2O -> Choline C5H14NO + Glycerol 3-phosphate + H+  (cytosol)
   Genes: ABAYE0604 or ABAYE0826

2. Glycerol-3-phosphate dehydrogenase (NADP) (G3PD2), EC 1.1.1.94
   Glycerol 3-phosphate + NADP+ -> Dihydroxyacetone phosphate + H+ + NADPH  (cytosol)
   Genes: ABAYE1223

3. Glycerol-3-phosphate dehydrogenase (menaquinone-8) (G3PD6)
   Glycerol 3-phosphate + Menaquinone 8 <-> Dihydroxyacetone phosphate + Menaquinol 8  (cytosol)
   Genes: ABAYE0817

4. Glycerol 3 phosphate dehydrogenase  menaquinone 7 (G3PD4)
   Glycerol 3-phosphate + Menaquinone 7 C46H64O2 <-> Dihydroxyacetone phosphate + Menaquinol 7 C46H66O2  (cytosol)
   Genes: ABAYE0817

5. Glycerol 3 phosphate dehydrogenase  NAD (G3PD1ir), EC 1.1.1.8, 1.1.1.94
   Dihydroxyacetone phosphate + H+ + NADH -> Glycerol 3-phosphate + NAD+  (cytosol)
   Genes: ABAYE1223

6. Glycerol-3-phosphate dehydrogenase (ubiquinone-8) (G3PD5)
   Glycerol 3-phosphate + Ubiquinone-8 -> Dihydroxyacetone phosphate + Ubiquinol-8  (cytosol)
   Genes: ABAYE0817

7. Phosphatidylglycerol synthase (n-C16:0) (PGSA160), EC 2.7.8.5
   CDP-1,2-dihexadecanoylglycerol + Glycerol 3-phosphate <-> CMP C9H12N3O8P + H+ + Phosphatidylglycerophosphate (dihexadecanoyl, n-C16:0)  (cytosol)
   Genes: ABAYE3463

8. Phosphatidylserine syntase (n-C16:0) (PSSA160), EC 2.7.8.8
   CDP-1,2-dihexadecanoylglycerol + L-Serine <-> CMP C9H12N3O8P + H+ + Phosphatidylserine (dihexadecanoyl, n-C16:0)  (cytosol)
   Genes: ABAYE0470

9. CLS
   CDP-1,2-dihexadecanoylglycerol + Phosphatidylglycerol (dihexadecanoyl, n-C16:0) <-> Cardiolipin (tetrahexadecanoyl, n-C16:0) + CMP C9H12N3O8P  (cytosol)

10. Phosphatidylserine decarboxylase (n-C16:0) (PSD160), EC 4.1.1.65
   H+ + Phosphatidylserine (dihexadecanoyl, n-C16:0) -> CO2 + Phosphatidylethanolamine (dihexadecanoyl, n-C16:0)  (cytosol)
   Genes: ABAYE0104

11. PEPHL
   Phosphatidylethanolamine (dihexadecanoyl, n-C16:0) <-> 2-Acyl-sn-glycero-3-phosphoethanolamine (n-C16:0) + 0.041 Beta hydroxy dodecanoic acid + 0.015 Decanoic acid + 0.048 Dodecanoic acid + 0.017 Heptadecanoic acid + 0.016 Heptadecenoic acid + 0.281 Hexadecanoic acid + 0.192 Hexadecenoic acid + 0.008 Octadecanoic acid + 0.375 Octadecenoic acid + 0.003 Pentadecanoic acid + 0.003 Tetradecanoic acid  (cytosol)
   Genes: ABAYE1646

12. G3POACTF
   0.041 Beta hydroxy dodecanoic acid + 0.015 Decanoyl acyl carrier protein + 0.048 Dodecanoyl-ACP + Glycerol 3-phosphate + 0.017 Heptadecanoyl-ACP + 0.016 Heptadecenoyl-ACP + 0.281 Hexanoyl acyl carrier protein + 0.192 Hexadecenoyl-ACP + 0.008 Octanoyl acyl carrier protein + 0.375 Octadecenoyl-ACP + 0.003 Pentadecanoyl-ACP + 0.003 Tetradecanoyl-ACP <-> 0.958 Acyl carrier protein + 1-acyl-sn-glycerol 3-phosphate  (cytosol)
   Genes: ABAYE0397

13. AGLPACTF
   1-acyl-sn-glycerol 3-phosphate + 0.041 Beta hydroxy dodecanoic acid + 0.015 Decanoyl acyl carrier protein + 0.048 Dodecanoyl-ACP + 0.017 Heptadecanoyl-ACP + 0.016 Heptadecenoyl-ACP + 0.281 Hexanoyl acyl carrier protein + 0.192 Hexadecenoyl-ACP + 0.008 Octanoyl acyl carrier protein + 0.375 Octadecenoyl-ACP + 0.003 Pentadecanoyl-ACP + 0.003 Tetradecanoyl-ACP <-> 0.958 Acyl carrier protein + 0.958 1,2-dihexadecanoyl-sn-glycerol 3-phosphate  (cytosol)
   Genes: ABAYE0497

14. CDP-diacylglycerol synthetase (n-C16:0) (DASYN160), EC 2.7.7.41
   CTP C9H12N3O14P3 + H+ + 1,2-dihexadecanoyl-sn-glycerol 3-phosphate <-> CDP-1,2-dihexadecanoylglycerol + Diphosphate  (cytosol)
   Genes: ABAYE1580

15. PLCE
   Phosphatidylethanolamine (dihexadecanoyl, n-C16:0) <-> 1,2-Diacyl-sn-glycerol (dihexadecanoyl, n-C16:0) + Ethanolamine phosphate  (cytosol)
   Genes: ABAYE1520 or ABAYE3825

16. Diacylglycerol kinase (n-C16:0) (DAGK160), EC 2.7.1.107
   1,2-Diacyl-sn-glycerol (dihexadecanoyl, n-C16:0) + ATP C10H12N5O13P3 -> ADP C10H12N5O10P2 + H+ + 1,2-dihexadecanoyl-sn-glycerol 3-phosphate  (cytosol)
   Genes: ABAYE0824

17. PLCC
   Phosphatidylcholine(16:0/16:0) <-> 1,2-Diacyl-sn-glycerol (dihexadecanoyl, n-C16:0) + Choline phosphate  (cytosol)
   Genes: ABAYE1520 or ABAYE3825

18. PLCG
   Phosphatidylglycerol (dihexadecanoyl, n-C16:0) <-> 1,2-Diacyl-sn-glycerol (dihexadecanoyl, n-C16:0) + Glycerol 3-phosphate  (cytosol)
   Genes: ABAYE1520 or ABAYE3825

19. ACTF
   Acetyl-CoA + Glycerol 3-phosphate -> 2-acyl-sn-glycerol 3-phosphate + CoA  (cytosol)
   Genes: ABAYE0497 or ABAYE0625 or ABAYE1513 or ABAYE1675 or ABAYE1715 or ABAYE1811 or ABAYE2153 or ABAYE2367 or ABAYE2457 or ABAYE2483 or ABAYE3572 or ABAYE3588 or ABAYE3697

20. PSPHL
   Phosphatidylserine (dihexadecanoyl, n-C16:0) -> 2-acyl-sn-glycero-3-phosphoserine + 0.041 Beta hydroxy dodecanoic acid + 0.015 Decanoic acid + 0.048 Dodecanoic acid + 0.017 Heptadecanoic acid + 0.016 Heptadecenoic acid + 0.281 Hexadecanoic acid + 0.192 Hexadecenoic acid + 0.008 Octadecanoic acid + 0.375 Octadecenoic acid + 0.003 Pentadecanoic acid + 0.003 Tetradecanoic acid  (cytosol)
   Genes: ABAYE1646

21. Phosphatidylglycerol phosphate phosphatase (n-C16:0) (PGPP160), EC 3.1.3.27
   H2O + Phosphatidylglycerophosphate (dihexadecanoyl, n-C16:0) -> Phosphatidylglycerol (dihexadecanoyl, n-C16:0) + Phosphate  (cytosol)
   Genes: ABAYE0749 or ABAYE3269

22. Glycerophosphodiester phosphodiesterase (Glycerophosphoethanolamine) (GPDDA2), EC 3.1.4.2, 3.1.4.46
   Sn-Glycero-3-phosphoethanolamine + H2O -> Ethanolamine + Glycerol 3-phosphate + H+  (cytosol)
   Genes: ABAYE0604 or ABAYE0826

23. Ethanolamine ammonia-lyase (ETHAAL), EC 4.3.1.7
   Ethanolamine -> Acetaldehyde + Ammonium  (cytosol)
   Genes: ABAYE1457 and ABAYE1458

24. PCPHL
   Phosphatidylcholine(16:0/16:0) -> 2-acyl-sn-glycero-3-phosphatidylcholine + 0.041 Beta hydroxy dodecanoic acid + 0.015 Decanoic acid + 0.048 Dodecanoic acid + 0.017 Heptadecanoic acid + 0.016 Heptadecenoic acid + 0.281 Hexadecanoic acid + 0.192 Hexadecenoic acid + 0.008 Octadecanoic acid + 0.375 Octadecenoic acid + 0.003 Pentadecanoic acid + 0.003 Tetradecanoic acid  (cytosol)
   Genes: ABAYE1646

Genes: ABAYE1223, ABAYE0817, ABAYE0824, ABAYE0604, ABAYE0826, ABAYE1580, ABAYE0470, ABAYE0104, ABAYE3463, ABAYE0749, ABAYE3269, ABAYE1457, ABAYE1458, ABAYE0497, ABAYE0625, ABAYE1513, ABAYE1675, ABAYE1715, ABAYE1811, ABAYE2153, ABAYE2367, ABAYE2457, ABAYE2483, ABAYE3572, ABAYE3588, ABAYE3697, ABAYE0397, ABAYE1646, ABAYE1520, ABAYE3825